One subsystem of 1114_or_mb1_mdr_rdr_dp_mb2_lib_bz_fix (JorgeAEP/JorgeEspejel_MasterThesis), a genome-scale metabolic model of an organism or community that the file does not name: 104 reactions and 87 genes.
The model file names no subsystems; reactions are grouped by the subsystem or pathway that their identifiers have in BiGG, VMH, KEGG or MetaCyc, so a group may be only a fragment of its pathway.

- (S)-Propane-1,2-diol [extracellular space] ⇌ (S)-Propane-1,2-diol [cytosol]. S-Propane-1,2-diol facilitated transport, encoded by OCMEHE_00275.
- D-Gluconate + NAD+ ⇌ 5-Dehydro-D-gluconate + H+ + NADH in the cytosol. 5-keto-D-gluconate 5-reductase, encoded by OCMEHE_00521.
- 1,4-alpha-D-glucan → Maltohexaose in the periplasm. Alpha-amylase (periplasm), encoded by OCMEHE_03077.
- Acetoacetate + Acetyl-CoA → Acetoacetyl-CoA + Acetate in the cytosol. Acetyl-CoA:acetoacetyl-CoA transferase (EC 2.8.3.8, 2.8.3.9), no gene assigned.
- Adenosine + H2O → Adenine + D-Ribose in the cytosol. Adenosine hydrolase (EC 3.2.2.1, 3.2.2.7, 3.2.2.8), encoded by OCMEHE_01693 or OCMEHE_02168 or OCMEHE_02297.
- ATP + D-Ribose → ADP + H+ + Alpha-D-Ribose 5-phosphate in the cytosol. Ribokinase (EC 2.7.1.15), encoded by OCMEHE_03127.
- H2O + Alpha-D-Ribose 5-phosphate → Phosphate + D-Ribose in the cytosol. Ribose 5-phosphate phosphatase, encoded by OCMEHE_00940 or OCMEHE_01231 or OCMEHE_02657.
- H2O + NAD+ + Phenylacetaldehyde ⇌ 2 H+ + NADH + Phenylacetic acid in the cytosol. Aldehyde dehydrogenase (phenylacetaldehyde, NAD) (EC 1.2.1.39, 1.2.1.5), encoded by OCMEHE_00396 or OCMEHE_01794 or OCMEHE_03002.
- H2O + NADP+ + Propanal → 2 H+ + NADPH + Propionate (n-C3:0) in the cytosol. Aldehyde dehydrogenase (propanal, NADP), encoded by OCMEHE_02411.
- ADP + Propanoyl phosphate ⇌ ATP + Propionate (n-C3:0) in the cytosol. Propionate kinase (EC 2.7.2.15), encoded by OCMEHE_01806 or OCMEHE_02396 or OCMEHE_02397.
- Butanal + H2O + NAD+ → Butyrate (n-C4:0) + 2 H+ + NADH in the cytosol. Aldehyde dehydrogenase (butanal, NAD), encoded by OCMEHE_03002.
- Acetyl-CoA + Butyrate (n-C4:0) → Acetate + Butanoyl-CoA in the cytosol. Acetyl-CoA:butyrate-CoA transferase (EC 2.8.3.8), encoded by OCMEHE_02282.
- Allantoate + 2 H2O + 2 H+ → CO2 + 2 Ammonium + (-)-Ureidoglycolate in the cytosol. Allantoate amidohydrolase (EC 3.5.3.9), encoded by OCMEHE_01841.
- N-Acetyl-D-mannosamine + ATP → N-Acetyl-D-mannosamine 6-phosphate + ADP + H+ in the cytosol. N-acetyl-D-mannosamine kinase (EC 2.7.1.60), encoded by OCMEHE_01210.
- N-Acetyl-D-mannosamine 6-phosphate ⇌ N-Acetyl-D-glucosamine 6-phosphate in the cytosol. N-acetylmannosamine 6-phosphate epimerase (EC 5.1.3.9), no gene assigned.
- N-Acetyl-D-glucosamine 6-phosphate + H2O → Acetate + D-Glucosamine 6-phosphate in the cytosol. N-acetylglucosamine-6-phosphate deacetylase (EC 3.5.1.25), encoded by OCMEHE_01499.
- D-Glucosamine 6-phosphate + H2O → D-Fructose 6-phosphate + Ammonium in the cytosol. Glucosamine-6-phosphate deaminase (EC 3.5.99.6), encoded by OCMEHE_01498.
- D-Fructose 6-phosphate + H2O → D-Fructose + Phosphate in the cytosol. D-fructose 6-phosphate phosphatase, encoded by OCMEHE_01231 or OCMEHE_02657 or OCMEHE_03062.
- ATP + D-Fructose → ADP + D-Fructose 6-phosphate + H+ in the cytosol. Hexokinase (D-fructose:ATP) (EC 2.7.1.1, 2.7.1.4), encoded by OCMEHE_01497.
- D-Mannitol 1-phosphate + NAD+ ⇌ D-Fructose 6-phosphate + H+ + NADH in the cytosol. Mannitol-1-phosphate 5-dehydrogenase (EC 1.1.1.17), encoded by OCMEHE_02313.
- D-Mannose 6-phosphate ⇌ D-Fructose 6-phosphate in the cytosol. Mannose-6-phosphate isomerase (EC 5.3.1.8), encoded by OCMEHE_01745 or OCMEHE_03211.
- D-Glucose ⇌ D-Fructose in the cytosol. Xylose isomerase (EC 5.3.1.5), encoded by OCMEHE_00534.
- D Arabinose ⇌ D-Ribulose in the cytosol. L-fucose isomerase (EC 5.3.1.3), no gene assigned.
- L-Arabinose ⇌ L-Ribulose in the cytosol. L-arabinose isomerase (EC 5.3.1.4, 5.3.1.5), encoded by OCMEHE_00551.
- ATP + L-Ribulose → ADP + H+ + L-Ribulose 5-phosphate in the cytosol. L-ribulokinase (L-ribulose) (EC 2.7.1.16), encoded by OCMEHE_00552.
- L-Ribulose 5-phosphate ⇌ D-Xylulose 5-phosphate in the cytosol. L-ribulose-phosphate 4-epimerase (EC 5.1.3.4), encoded by OCMEHE_00553.
- H2O + Cyclic diguanosine monophosphate → H+ + 5-Phosphoguanylyl(3->5)guanosine in the cytosol. 3,5-cyclic-nucleotide phosphodiesterase, encoded by OCMEHE_01620.
- Trans-Cinnamate + H+ + NADH + O2 → Cis-3-(3-carboxyethenyl)-3,5-cyclohexadiene-1,2-diol + NAD+ in the cytosol. Cinnamate dioxygenase (EC 1.14.12.19), encoded by OCMEHE_02746.
- Cis-3-(3-carboxyethenyl)-3,5-cyclohexadiene-1,2-diol + NAD+ → 2,3-dihydroxicinnamic acid + H+ + NADH in the cytosol. 2,3-dihydroxycinnamate dehydrogenase (EC 1.3.1.87), no gene assigned.
- 2,3-dihydroxicinnamic acid + O2 → H+ + 2-hydroxy-6-ketononatrienedioate in the cytosol. 2,3-dihydroxycinnamate 1,2-dioxygenase (EC 1.13.11.16), no gene assigned.
- H2O + 2-hydroxy-6-ketononatrienedioate → Fumarate + H+ + 2-Oxopent-4-enoate in the cytosol. 2-hydroxy-6-ketononotrienedioate hydrolase (EC 3.7.1.14), encoded by OCMEHE_00851.
- H2O + 2-Oxopent-4-enoate → 4-Hydroxy-2-oxopentanoate in the cytosol. 2-oxopent-4-enoate hydratase (EC 4.2.1.80), no gene assigned.
- 4-Hydroxy-2-oxopentanoate → Acetaldehyde + Pyruvate in the cytosol. 4-hydroxy-2-oxopentanoate aldolase (EC 4.1.2.n4, 4.1.3.39), no gene assigned.
- Acetaldehyde + H2O + NAD+ → Acetate + 2 H+ + NADH in the cytosol. Aldehyde dehydrogenase (acetaldehyde, NAD) (EC 1.2.1.3, 1.2.1.5), encoded by OCMEHE_00396 or OCMEHE_02435 or OCMEHE_03002.
- Acetaldehyde + H2O + NADP+ → Acetate + 2 H+ + NADPH in the cytosol. Aldehyde dehydrogenase (acetaldehyde, NADP) (EC 1.2.1.-, 1.2.1.4, 1.2.1.5), encoded by OCMEHE_02411 or OCMEHE_02435.
- Methylisocitrate ⇌ Pyruvate + Succinate in the cytosol. Methylisocitrate lyase (EC 4.1.3.30), encoded by OCMEHE_00351 or OCMEHE_02432.
- Cytidine + H2O → Cytosine + D-Ribose in the cytosol. Cytidine hydrolase (EC 3.2.2.3, 3.2.2.8), encoded by OCMEHE_01693 or OCMEHE_02168 or OCMEHE_02297.
- ATP + Deoxyribose → 2-Deoxy-D-ribose 5-phosphate + ADP + H+ in the cytosol. Deoxyribokinase (EC 2.7.1.15), no gene assigned.
- 2-Deoxy-D-ribose 5-phosphate → Acetaldehyde + Glyceraldehyde 3-phosphate in the cytosol. Deoxyribose-phosphate aldolase (EC 4.1.2.4), encoded by OCMEHE_03130.
- Glyceraldehyde 3-phosphate + H2O → D-Glyceraldehyde + Phosphate in the cytosol. Glyceraldehyde-3-phosphate phosphatase, encoded by OCMEHE_02657.
- D-Glyceraldehyde + H+ + NADH ⇌ Glycerol + NAD+ in the cytosol. Alcohol dehydrogenase (glycerol) (EC 1.1.1.21, 1.1.1.72), encoded by OCMEHE_00396 or OCMEHE_01521 or OCMEHE_02271 or OCMEHE_02405.
- ATP + Glycerol → ADP + Glycerol 3-phosphate + H+ in the cytosol. Glycerol kinase (EC 2.7.1.30), encoded by OCMEHE_02621.
- Glycerol 3-phosphate + H2O → Glycerol + Phosphate in the cytosol. Glycerol-3-phosphatase (EC 3.1.3.2, 3.1.3.21), encoded by OCMEHE_00940 or OCMEHE_02954.
- D-Fructose 1-phosphate + H2O → D-Fructose + Phosphate in the cytosol. D-fructose 1-phosphate phosphatase, encoded by OCMEHE_01231 or OCMEHE_02657.
- H2O + Sucrose 6-phosphate → D-Fructose + D-Glucose 6-phosphate in the cytosol. Beta-fructofuranosidase (EC 3.2.1.26), encoded by OCMEHE_00751.
- D-Glucose 1-phosphate ⇌ D-Glucose 6-phosphate in the cytosol. Phosphoglucomutase (EC 5.4.2.2, 5.4.2.5, 5.4.2.8), encoded by OCMEHE_01227.
- D-Glucose 6-phosphate + UDPglucose → H+ + Alpha,alpha'-Trehalose 6-phosphate + UDP in the cytosol. Alpha,alpha-trehalose-phosphate synthase (UDP-forming) (EC 2.4.1.15), encoded by OCMEHE_01805.
- H2O + Alpha,alpha'-Trehalose 6-phosphate → Phosphate + Trehalose in the cytosol. Trehalose-phosphatase (EC 3.1.3.12), encoded by OCMEHE_01806.
- Trehalose ⇌ Maltose in the cytosol. Maltose trehalose isomerase (EC 5.4.99.16), encoded by OCMEHE_02730.
- H2O + Trehalose → 2 D-Glucose in the cytosol. Alpha,alpha-trehalase (EC 3.2.1.28), encoded by OCMEHE_01089.
- D-Galactarate → 5-Dehydro-4-deoxy-D-glucarate + H2O in the cytosol. Galactarate dehydratase (EC 4.2.1.42), encoded by OCMEHE_00524.
- 5-Dehydro-4-deoxy-D-glucarate → 2-Hydroxy-3-oxopropanoate + Pyruvate in the cytosol. 5-dehydro-4-deoxyglucarate aldolase (EC 4.1.2.20), no gene assigned.
- Hydroxypyruvate ⇌ 2-Hydroxy-3-oxopropanoate in the cytosol. Hydroxypyruvate isomerase (EC 5.3.1.22), no gene assigned.
- H2O + Melibiose → D-Galactose + D-Glucose in the cytosol. A-galactosidase (melibiose) (EC 3.2.1.22), encoded by OCMEHE_00819.
- ATP + D-Galactose ⇌ ADP + Alpha-D-Galactose 1-phosphate + H+ in the cytosol. Galactokinase (EC 2.7.1.6), encoded by OCMEHE_01506 or OCMEHE_01741.
- Gamma-glutamyl-gamma aminobutyric acid + H2O → 4-Aminobutanoate + L-Glutamate in the cytosol. Gamma-glutamyl-gamma-aminobutyric acid hydrolase (EC 3.5.1.94), encoded by OCMEHE_00393 or OCMEHE_01793.
- ATP + L-Glutamate + Putrescine → ADP + Gamma-glutamyl-putrescine + H+ + Phosphate in the cytosol. Gamma glutamyl putrescine synthase (EC 6.3.1.11), encoded by OCMEHE_02980.
- Gamma-glutamyl-putrescine + H2O + O2 → Gamma-glutamyl-gamma-butyraldehyde + Hydrogen peroxide + Ammonium in the cytosol. Gamma glutamyl putrescine oxidase, encoded by OCMEHE_01523 or OCMEHE_03176.
- Galactitol 1-phosphate + NAD+ ⇌ H+ + NADH + D-Tagatose 6-phosphate in the cytosol. Galactitol-1-phosphate dehydrogenase (EC 1.1.1.251), encoded by OCMEHE_00520 or OCMEHE_01576.
- Glycolate + Ubiquinone-8 → Glyoxylate + Ubiquinol-8 in the cytosol. Glycolate oxidase, encoded by OCMEHE_03102.
- Glycolate + Menaquinone 8 → Glyoxylate + Menaquinol 8 in the cytosol. Glycolate oxidase, encoded by OCMEHE_03102.
- 2-Demethylmenaquinone 8 + Glycolate → 2-Demethylmenaquinol 8 + Glyoxylate in the cytosol. Glycolate oxidase, encoded by OCMEHE_03102.
- ATP + D-Gluconate → 6-Phospho-D-gluconate + ADP + H+ in the cytosol. Gluconokinase (EC 2.7.1.12), encoded by OCMEHE_00314.
- D-Glucuronate ⇌ D-Fructuronate in the cytosol. Glucuronate isomerase (D-glucuronate) (EC 5.3.1.12), encoded by OCMEHE_01267.
- D-Mannonate + NAD+ ⇌ D-Fructuronate + H+ + NADH in the cytosol. Mannonate oxidoreductase (EC 1.1.1.57), encoded by OCMEHE_01269.
- D-Galacturonate ⇌ D-Tagaturonate in the cytosol. Glucuronate isomerase (D-galacturonate) (EC 5.3.1.12), encoded by OCMEHE_01267.
- (3S)-3-Hydroxyadipyl-CoA + NAD+ ⇌ H+ + NADH + 3-Oxoadipyl-CoA in the cytosol. 3-hydroxyadipyl-CoA dehydrogenase (NAD+) (EC 1.1.1.157, 1.1.1.35), no gene assigned.
- H+ + Hydroxypyruvate + NADH → (R)-Glycerate + NAD+ in the cytosol. Hydroxypyruvate reductase (NADH) (EC 1.1.1.26, 1.1.1.29, 1.1.1.81), encoded by OCMEHE_02392.
- H+ + Hydroxypyruvate + NADPH → (R)-Glycerate + NADP+ in the cytosol. Hydroxypyruvate reductase (NADPH) (EC 1.1.1.79, 1.1.1.81), encoded by OCMEHE_02392.
- Acetyl-CoA + Hexanoate (n-C6:0) → Acetate + Hexanoyl-CoA (n-C6:0CoA) in the cytosol. Acetyl-CoA:hexanoate-CoA transferase (EC 2.8.3.8), encoded by OCMEHE_02282.
- 2-Inosose + H+ + NADPH → Myo-Inositol + NADP+ in the cytosol. Ketoinositol reductase, encoded by OCMEHE_00507 or OCMEHE_00580.
- H2O + Lactose → D-Galactose + D-Glucose in the cytosol. B-galactosidase (EC 3.2.1.108, 3.2.1.23), encoded by OCMEHE_00619 or OCMEHE_01318.
- H2O + Lactose → D-Galactose + D-Glucose in the periplasm. B-galactosidase (EC 3.2.1.108, 3.2.1.23), no gene assigned.
- FAD + Isovaleryl-CoA ⇌ FADH2 + 3-Methylbut-2-enoyl-CoA in the cytosol. 3-Methylbutanoyl-CoA:(acceptor) 2,3-oxidoreductase (EC 1.3.8.4, 1.3.8.7, 1.3.99.10), no gene assigned.
- H2O + Maltotriose → D-Glucose + Maltose in the cytosol. Maltodextrin glucosidase (maltotriose) (EC 3.2.1.20), no gene assigned.
- Maltoheptaose + Phosphate ⇌ D-Glucose 1-phosphate + Maltohexaose in the cytosol. Maltodextrin phosphorylase (maltoheptaose) (EC 2.4.1.1), no gene assigned.
- Maltopentaose + Phosphate ⇌ D-Glucose 1-phosphate + Maltotetraose in the cytosol. Maltodextrin phosphorylase (maltopentaose) (EC 2.4.1.1), no gene assigned.
- Maltohexaose + Phosphate ⇌ D-Glucose 1-phosphate + Maltopentaose in the cytosol. Maltodextrin phosphorylase (maltohexaose) (EC 2.4.1.1), no gene assigned.
- Maltotetraose → Maltosyltrehalose in the cytosol. Maltooligosyltrehalose synthase (maltotetraose), no gene assigned.
- H2O + Maltosyltrehalose → Maltose + Trehalose in the cytosol. Maltooligosyltrehalose trehalohydrolase (maltosyltrehalose), no gene assigned.
- H+ + (S)-Methylmalonyl-CoA → CO2 + Propanoyl-CoA in the cytosol. Methylmalonyl-CoA decarboxylase (EC 4.1.1.41, 4.1.1.9), no gene assigned.
- H2O + Oxaloacetate + Propanoyl-CoA → 2-Methylcitrate + CoA + H+ in the cytosol. 2-methylcitrate synthase (EC 2.3.3.5), encoded by OCMEHE_00350.
- 2-Methylcitrate → Cis-2-Methylaconitate + H2O in the cytosol. 2-methylcitrate dehydratase (EC 4.2.1.79), encoded by OCMEHE_00352.
- Cis-2-Methylaconitate + H2O ⇌ Methylisocitrate in the cytosol. 2-methylisocitrate dehydratase (EC 4.2.1.99), encoded by OCMEHE_02603.
- NADP+ + Propanoyl-CoA ⇌ H+ + NADPH + Propenoyl-CoA in the cytosol. Propanoyl-CoA:NADP+ 2-oxidoreductase (EC 1.3.1.-, 1.3.1.84), encoded by OCMEHE_01080.
- Phosphate + Propanoyl-CoA → CoA + Propanoyl phosphate in the cytosol. Phosphate acetyltransferase (EC 2.3.1.222, 2.3.1.8), encoded by OCMEHE_02398.
- D-Mannonate → 2-Dehydro-3-deoxy-D-gluconate + H2O in the cytosol. D-mannonate hydrolyase (EC 4.2.1.8), no gene assigned.
- 2-Dehydro-3-deoxy-D-gluconate + ATP → 2-Dehydro-3-deoxy-D-gluconate 6-phosphate + ADP + H+ in the cytosol. 2-dehydro-3-deoxygluconokinase (EC 2.7.1.178, 2.7.1.45), encoded by OCMEHE_00523.
- D-Mannose 1-phosphate ⇌ D-Mannose 6-phosphate in the cytosol. Phosphomannomutase (EC 5.4.2.8), encoded by OCMEHE_01697 or OCMEHE_01756.
- H2O + D-Mannose 6-phosphate → D-Mannose + Phosphate in the cytosol. Mannose 6-phosphate phosphatase, encoded by OCMEHE_01231 or OCMEHE_02657.
- ATP + D-Mannose → ADP + H+ + D-Mannose 6-phosphate in the cytosol. Hexokinase (D-mannose:ATP) (EC 2.7.1.1, 2.7.1.7), encoded by OCMEHE_01497.
- L-Rhamnose ⇌ L-Rhamnulose in the cytosol. L-rhamnose isomerase (EC 5.3.1.14), encoded by OCMEHE_01134.
- ATP + L-Rhamnulose → ADP + H+ + L-Rhamnulose 1-phosphate in the cytosol. Rhamnulokinase (EC 2.7.1.5), encoded by OCMEHE_01132.
- L-Rhamnulose 1-phosphate ⇌ Dihydroxyacetone phosphate + L-Lactaldehyde in the cytosol. Rhamnulose-1-phosphate aldolase (EC 4.1.2.19), no gene assigned.
- Dihydroxyacetone phosphate + H2O → Dihydroxyacetone + Phosphate in the cytosol. Alkaline phosphatase (EC 3.1.3.1, 3.1.3.2), encoded by OCMEHE_02323.
- Dihydroxyacetone + Phosphoenolpyruvate → Dihydroxyacetone phosphate + Pyruvate in the cytosol. Dihydroxyacetone phosphotransferase (EC 2.7.1.121), encoded by OCMEHE_01195 or (OCMEHE_01195 and OCMEHE_02310) or (OCMEHE_02310 and OCMEHE_02777).
- H2O + L-Lactaldehyde + NAD+ → 2 H+ + L-Lactate + NADH in the cytosol. Lactaldehyde dehydrogenase (EC 1.2.1.22), encoded by OCMEHE_00396 or OCMEHE_03002.
- H2O + D-Ribulose 5-phosphate → Phosphate + D-Ribulose in the cytosol. Ribulose-5-Phosphate Phosphatase, encoded by OCMEHE_02657.
- H2O + Sucrose → D-Fructose + D-Glucose in the cytosol. Sucrose hydrolyzing enzyme (EC 2.4.1.10, 2.4.1.4, 2.4.1.9, 3.2.1.10, 3.2.1.20, 3.2.1.26, 3.2.1.48), encoded by OCMEHE_00751.
- UDPglucose ⇌ UDPgalactose in the cytosol. UDPglucose 4-epimerase (EC 5.1.3.2), encoded by OCMEHE_01055 or OCMEHE_01750 or OCMEHE_02336.
- H2O + Uridine → D-Ribose + Uracil in the cytosol. Uridine hydrolase (EC 3.2.2.3), encoded by OCMEHE_01693 or OCMEHE_02168 or OCMEHE_02297.
- FAD + Pentanoyl-CoA ⇌ FADH2 + Pent-2-enoyl-CoA in the cytosol. Acyl-CoA dehydrogenase (pentanoyl-CoA), encoded by OCMEHE_00641.
- D-Xylose ⇌ D-Xylulose in the cytosol. Xylose isomerase (EC 5.3.1.5), encoded by OCMEHE_00534.
- ATP + D-Xylulose → ADP + H+ + D-Xylulose 5-phosphate in the cytosol. Xylulokinase (EC 2.7.1.17), encoded by OCMEHE_00535.

Genes: OCMEHE_00275, OCMEHE_00521, OCMEHE_03077, OCMEHE_01693, OCMEHE_02168, OCMEHE_02297, OCMEHE_01499, OCMEHE_00396, OCMEHE_01521, OCMEHE_02271, OCMEHE_02405, OCMEHE_01794, OCMEHE_03002, OCMEHE_02435, OCMEHE_02411, OCMEHE_02323, OCMEHE_01841, OCMEHE_01210, OCMEHE_00551, OCMEHE_02282, OCMEHE_01620, OCMEHE_02746, OCMEHE_00523, OCMEHE_01195, OCMEHE_02310, OCMEHE_02777, OCMEHE_03130, OCMEHE_01231, OCMEHE_02657, OCMEHE_03062, OCMEHE_00751, OCMEHE_00940, OCMEHE_02954, OCMEHE_01498, OCMEHE_00524, OCMEHE_01506, OCMEHE_01741, OCMEHE_00819, OCMEHE_00393, OCMEHE_01793, OCMEHE_01523, OCMEHE_03176, OCMEHE_02980, OCMEHE_00520, OCMEHE_01576, OCMEHE_03102, OCMEHE_02621, OCMEHE_00314, OCMEHE_01267, OCMEHE_01497, OCMEHE_00851, OCMEHE_02392, OCMEHE_00507, OCMEHE_00580, OCMEHE_00619, OCMEHE_01318, OCMEHE_02313, OCMEHE_01745, OCMEHE_03211, OCMEHE_01269, OCMEHE_00352, OCMEHE_00351, OCMEHE_02432, OCMEHE_00350, OCMEHE_02603, OCMEHE_02730, OCMEHE_01080, OCMEHE_01227, OCMEHE_01697, OCMEHE_01756, OCMEHE_01806, OCMEHE_02396, OCMEHE_02397, OCMEHE_02398, OCMEHE_03127, OCMEHE_00552, OCMEHE_00553, OCMEHE_01134, OCMEHE_01132, OCMEHE_01805, OCMEHE_01089, OCMEHE_01055, OCMEHE_01750, OCMEHE_02336, OCMEHE_00641, OCMEHE_00534, OCMEHE_00535

Subsystem: Alternate Carbon Metabolism